# Cardiolipin Biosynthesis CL(a-15:0/16:0/a-21:0/i-21:0) (SMP0235032)

Organism: Homo sapiens
Category: Metabolite Pathway / Metabolic

## Summary
Cardiolipin (CL) is an important component of the inner mitochondrial membrane where it constitutes about 20% of the total lipid composition. It is essential for the optimal function of numerous enzymes that are involved in mitochondrial energy metabolism (Wikipedia). Cardiolipin biosynthesis occurs mainly in the mitochondria, but there also exists an alternative synthesis route for CDP-diacylglycerol that takes place in the endoplasmic reticulum. This second route may supplement this pathway. All membrane-localized enzymes are coloured dark green in the image. First, dihydroxyacetone phosphate (or glycerone phosphate) from glycolysis is used by the cytosolic enzyme glycerol-3-phosphate dehydrogenase [NAD(+)] to synthesize sn-glycerol 3-phosphate. Second, the mitochondrial outer membrane enzyme glycerol-3-phosphate acyltransferase esterifies an acyl-group to the sn-1 position of sn-glycerol 3-phosphate to form 1-acyl-sn-glycerol 3-phosphate (lysophosphatidic acid or LPA). Third, the enzyme 1-acyl-sn-glycerol-3-phosphate acyltransferase converts LPA into phosphatidic acid (PA or 1,2-diacyl-sn-glycerol 3-phosphate) by esterifying an acyl-group to the sn-2 position of the glycerol backbone. PA is then transferred to the inner mitochondrial membrane to continue cardiolipin synthesis. Fourth, magnesium-dependent phosphatidate cytidylyltransferase catalyzes the conversion of PA into CDP-diacylglycerol. Fifth, CDP-diacylglycerol--glycerol-3-phosphate 3-phosphatidyltransferase synthesizes phosphatidylglycerophosphate (PGP). Sixth, phosphatidylglycerophosphatase and protein-tyrosine phosphatase dephosphorylates PGP to form phosphatidylglycerol (PG). Last, cardiolipin synthase catalyzes the synthesis of cardiolipin by transferring a phosphatidyl group from a second CDP-diacylglycerol to PG. It requires a divalent metal cation cofactor.

## Reactions among these elements
1. Dihydroxyacetone phosphate + NADH => Glycerol 3-phosphate + NAD; catalyst: Glycerol-3-phosphate dehydrogenase [NAD(+)], cytoplasmic (GPD1)

## Proteins
Glycerol-3-phosphate dehydrogenase [NAD(+)], cytoplasmic (GPD1, P21695); 1-Acyl-sn-glycerol-3-phosphate acyltransferase epsilon (AGPAT5, Q9NUQ2); Phosphatidate cytidylyltransferase 2 (CDS2, O95674); CDP-diacylglycerol--glycerol-3-phosphate 3-phosphatidyltransferase, mitochondrial (PGS1, Q32NB8); Phosphatidylglycerophosphatase and protein-tyrosine phosphatase 1 (PTPMT1, Q8WUK0); Cardiolipin synthase (CRLS1, Q9UJA2); Glycerol-3-phosphate acyltransferase

## Genes in the diagram
GPAM

## Metabolites
Anteisopentadecanoyl-CoA; CDP-DG(a-21:0/i-21:0); Coenzyme A; Cytidine monophosphate; Cytidine triphosphate; Dihydroxyacetone phosphate; Glycerol 3-phosphate; Hydrogen Ion; NAD; NADH; PG(16:0/16:0); Phosphate; Pyrophosphate; Water

## References
PMID 16678169, PMID 21173190, PMID 22409430, PMID 18238778, PMID 16460752, PMID 24549054, PMID 7772607, PMID 14702039, PMID 17974005